One subsystem of AGORA2 Helicobacter pylori 98 10, a genome-scale metabolic model of Helicobacter pylori 98 10, version 2.01: 11 reactions and 10 genes.
Reactions are grouped by the subsystem they have in other AGORA2 strains.

1. acyl-carrier protein synthase, EC 2.7.8.7
   apoprotein + Coenzyme A -> acyl carrier protein + proton + adenosine 3,5-bismonophosphate(4-)  (cytoplasm)
   Genes: HP9810_RS06540

2. 3-methyl-2-oxobutanoate hydroxymethyltransferase, EC 2.1.2.11
   3-methyl-2-oxobutanoate + Water + 5,10-Methylenetetrahydrofolate -> 2-Dehydropantoate + 5,6,7,8-Tetrahydrofolate  (cytoplasm)
   Genes: 544405.3.71.peg

3. 2 dehydropantoate 2 reductase, EC 1.1.1.169
   2-Dehydropantoate + proton + Nicotinamide adenine dinucleotide phosphate - reduced <-> Nicotinamide adenine dinucleotide phosphate + (R)-Pantoate  (cytoplasm)
   Genes: HP9810_RS02805 or WP_001207726.1

4. pantothenate synthase, EC 6.3.2.1
   beta-alanine + ATP + (R)-Pantoate -> AMP + proton + (R)-Pantothenate + Diphosphate  (cytoplasm)
   Genes: 544405.3.576.peg

5. Pantothenate Kinase, EC 2.7.1.33
   ATP + (R)-Pantothenate -> D-4-Phosphopantothenate + ADP + proton  (cytoplasm)
   Genes: 544405.3.1312_9.peg

6. Phosphopantothenate-Cysteine Ligase, EC 6.3.2.-, 6.3.2.5
   D-4-Phosphopantothenate + ATP + L-cysteine -> N-((R)-4-Phosphopantothenoyl)-L-cysteine + AMP + proton + Diphosphate  (cytoplasm)
   Genes: HP9810_RS06385

7. Phosphopantothenoylcysteine Decarboxylase, EC 4.1.1.36
   N-((R)-4-Phosphopantothenoyl)-L-cysteine + proton -> Carbon dioxide + Pantetheine 4-phosphate  (cytoplasm)
   Genes: 544405.3.911.peg

8. Phosphopantetheine Adenylyltransferase (Ec 2.7.7.3)
   ATP + proton + Pantetheine 4-phosphate -> Dephospho-CoA + Diphosphate  (cytoplasm)
   Genes: 544405.3.680_15.peg

9. Dephospho Coenzyme A Kinase, EC 2.7.1.24
   ATP + Dephospho-CoA -> ADP + Coenzyme A + proton  (cytoplasm)
   Genes: 544405.3.920_12.peg

10. ATP:Pantothenate 4-Phosphotransferase, EC 2.7.1.33
   ATP + pantetheine <-> ADP + proton + Pantetheine 4-phosphate  (cytoplasm)
   Genes: 544405.3.1312_9.peg

11. (R)-4-Phosphopantothenate:L-Cysteine Ligase Ec:6.3.2.5
   D-4-Phosphopantothenate + CTP + L-cysteine -> N-((R)-4-Phosphopantothenoyl)-L-cysteine + CMP + proton + Diphosphate  (cytoplasm)
   Genes: 544405.3.911.peg

Genes: HP9810_RS06540, 544405.3.920_12.peg, HP9810_RS02805, WP_001207726.1, 544405.3.71.peg, 544405.3.576.peg, 544405.3.1312_9.peg, 544405.3.911.peg, HP9810_RS06385, 544405.3.680_15.peg

Subsystem: CoA synthesis